Inorganic Ion Transport and Metabolism in an organism or community that the file does not name
Subsystem of iECED1_1282 (pascalaldo/bigg_models_data), a genome-scale metabolic model of an organism or community that the file does not name. It holds 118 reactions and 78 genes.

- H+ [extracellular space] + silver [cytosol] -> H+ [cytosol] + silver [extracellular space]. silver transport out via proton antiport, encoded by ECED1_0564 and ECED1_0565 and ECED1_0566 and ECED1_0567.
- FADH2 + 2 Aerobactin -> 2 H+ + 2 Fe2+ + FAD + 2 aerobactin minus Fe3 in the cytosol. aerobactin reductase, no gene assigned.
- H+ [periplasm] + aerobactin minus Fe3 [cytosol] -> H+ [cytosol] + aerobactin minus Fe3 [periplasm]. aerobactin secretion (to periplasm), no gene assigned.
- H+ [periplasm] + Fe2+ [cytosol] -> H+ [cytosol] + Fe2+ [periplasm]. iron (Fe+2) transport out via proton antiport (periplasm), encoded by ECED1_4617.
- ATP [cytosol] + Fe2+ [periplasm] + H2O [cytosol] -> H+ [cytosol] + Phosphate [cytosol] + ADP [cytosol] + Fe2+ [cytosol]. iron (II) transport via ABC system (periplasm), encoded by ECED1_4069.
- H+ [periplasm] + Fe2+ [periplasm] -> H+ [cytosol] + Fe2+ [cytosol]. iron (II) transport in via proton symport (periplasm), encoded by ECED1_2838.
- Fe2+ [periplasm] -> Fe2+ [cytosol]. iron (+2) transport in via permease (no H+), encoded by ECED1_3708.
- 4 H+ + 4 Fe2+ + O2 -> 2 H2O + 4 Fe3+ in the periplasm. ferroxidase (EC 1.16.3.1), encoded by ECED1_0127.
- ATP [cytosol] + Fe3+ [periplasm] + H2O [cytosol] -> H+ [cytosol] + Phosphate [cytosol] + ADP [cytosol] + Fe3+ [cytosol]. iron (III) transport via ABC system (periplasm to cytoplasm) (EC 3.6.3.30), no gene assigned.
- 2 Aerobactin + Reduced FMN -> 2 H+ + FMN + 2 aerobactin minus Fe3 + 2 Fe2+ in the cytosol. aerobactin reductase, no gene assigned.
- 2 Aerobactin + Reduced riboflavin -> 2 H+ + 2 aerobactin minus Fe3 + 2 Fe2+ + Riboflavin in the cytosol. aerobactin reductase, no gene assigned.
- Fe3+ + aerobactin minus Fe3 -> Aerobactin in the extracellular space. aerobactin Fe-loading reaction (spontaneous), spontaneous (no gene).
- H+ [periplasm] + Calcium [cytosol] -> H+ [cytosol] + Calcium [periplasm]. calcium (Ca+2) transport out via proton antiport (periplasm), encoded by ECED1_1365.
- Calcium [cytosol] + Sodium [periplasm] <-> Sodium [cytosol] + Calcium [periplasm]. calcium / sodium antiporter (1:1), encoded by ECED1_3854.
- H+ [cytosol] + 2 Chloride [periplasm] -> H+ [periplasm] + 2 Chloride [cytosol]. chloride transport out via proton antiport (2:1) (periplasm), encoded by ECED1_0161 or ECED1_1761.
- FADH2 + 2 coprogen -> 2 H+ + FAD + 2 coprogen unloaded (no Fe(III)) + 2 Fe2+ in the cytosol. coprogen(Fe(III)) reductase, no gene assigned.
- H+ [periplasm] + coprogen unloaded (no Fe(III)) [cytosol] -> H+ [cytosol] + coprogen unloaded (no Fe(III)) [periplasm]. coprogen unloaded secretion, no gene assigned.
- H+ [periplasm] + coprogen unloaded (no Fe(III)) [periplasm] -> H+ [cytosol] + coprogen unloaded (no Fe(III)) [extracellular space]. coprogen unloaded secretion (extracellular), no gene assigned.
- Fe3+ + coprogen unloaded (no Fe(III)) -> coprogen in the extracellular space. coprogen Fe-loading reaction (spontaneaous), spontaneous (no gene).
- 2 coprogen + Reduced FMN -> 2 H+ + FMN + 2 Fe2+ + 2 coprogen unloaded (no Fe(III)) in the cytosol. coprogen(Fe(III)) reductase, no gene assigned.
- Reduced riboflavin + 2 coprogen -> 2 H+ + 2 Fe2+ + Riboflavin + 2 coprogen unloaded (no Fe(III)) in the cytosol. coprogen(Fe(III)) reductase, no gene assigned.
- ATP [cytosol] + Cu+ [cytosol] + H2O [cytosol] -> H+ [cytosol] + Phosphate [cytosol] + Cu+ [periplasm] + ADP [cytosol]. Copper (Cu +1) ABC transporter (periplasm) (EC 3.6.3.54), encoded by ECED1_0510.
- 4 H+ + 4 Cu+ + O2 -> 4 Cu2+ + 2 H2O in the periplasm. Cuprous Oxidase (Cu+1) (EC 1.16.3), encoded by ECED1_0127.
- Cu2+ [periplasm] -> Cu2+ [cytosol]. copper transport in via permease (no H+), encoded by ECED1_3708.
- ATP [cytosol] + Cu2+ [cytosol] + H2O [cytosol] -> H+ [cytosol] + Phosphate [cytosol] + Cu2+ [periplasm] + ADP [cytosol]. Copper (Cu+2) ABC transporter (periplasm) (EC 3.6.3, 3.6.3.4), encoded by ECED1_4142.
- Hydrogen cyanide + Thiosulfate -> Thiocyanate + H+ + Sulfite in the periplasm. Cyanide sulfurtransferase (periplasmic) (EC 2.8.1.1), encoded by ECED1_1516.
- O2 + Reduced FMN + Isethionic acid -> H+ + FMN + Sulfite + Glycolaldehyde + H2O in the cytosol. FMNH2-dependent monooxygenase (EC 1.14.14.5), encoded by ECED1_0965.
- methanesulfonate + O2 + Reduced FMN -> H+ + FMN + Sulfite + Formaldehyde + H2O in the cytosol. FMNH2-dependent monooxygenase (methanesulfonate) (EC 1.14.14.34, 1.14.14.5, 1.14.14.), encoded by ECED1_0965.
- ethanesulfonate + O2 + Reduced FMN -> H+ + FMN + Sulfite + Acetaldehyde + H2O in the cytosol. FMNH2-dependent monooxygenase (ethanesulfonate), encoded by ECED1_0965.
- butanesulfonate + O2 + Reduced FMN -> H+ + FMN + Butanal + Sulfite + H2O in the cytosol. FMNH2-dependent monooxygenase (butanesulfonate) (EC 1.14.14.5), encoded by ECED1_0965.
- sulfoacetate + O2 + Reduced FMN -> H+ + FMN + Sulfite + Glyoxylate + H2O in the cytosol. FMNH2-dependent monooxygenase (sulfoacetate), encoded by ECED1_0965.
- ATP [cytosol] + Fe(III)dicitrate [periplasm] + H2O [cytosol] -> H+ [cytosol] + Phosphate [cytosol] + ADP [cytosol] + Fe3+ [cytosol] + 2 Citrate [cytosol]. iron transport from ferric-dicitrate via ABC system (periplasm), encoded by ECED1_5155 and ECED1_5154 and ECED1_5153 and ECED1_5151.
- ATP [cytosol] + ferric 2,3-dihydroxybenzoylserine [periplasm] + H2O [cytosol] -> H+ [cytosol] + Phosphate [cytosol] + ferric 2,3-dihydroxybenzoylserine [cytosol] + ADP [cytosol]. ferric 2,3-dihydroxybenzoylserine transport via ABC system (periplasm), encoded by ECED1_0589 and ECED1_0585 and ECED1_0587 and ECED1_0586.
- ferric 2,3-dihydroxybenzoylserine -> 2,3-dihydroxybenzoylserine + Fe3+ in the cytosol. release of Fe(III) from ferric 2,3-dihydroxybenzoylserine, no gene assigned.
- Fe(III)hydroxamate [periplasm] + ATP [cytosol] + H2O [cytosol] -> H+ [cytosol] + Phosphate [cytosol] + Fe(III)hydroxamate [cytosol] + ADP [cytosol]. ferric-dicitrate transport via ABC system (periplasm), encoded by ECED1_0159 and ECED1_0157 and ECED1_0158.
- FADH2 + 2 Fe(III)hydroxamate -> 2 H+ + 2 Fe2+ + FAD + 2 Fe(III)hydoxamate, unloaded in the cytosol. Fe(III)hydroxamate reductase, no gene assigned.
- H+ [periplasm] + Fe(III)hydoxamate, unloaded [cytosol] -> H+ [cytosol] + Fe(III)hydoxamate, unloaded [periplasm]. Fe(III)hydroxamate unloaded secretion, no gene assigned.
- H+ [periplasm] + Fe(III)hydoxamate, unloaded [periplasm] -> H+ [cytosol] + Fe(III)hydoxamate, unloaded [extracellular space]. Fe(III)hydroxamate unloaded secretion (extracellular), no gene assigned.
- Fe3+ + Fe(III)hydoxamate, unloaded -> Fe(III)hydroxamate in the extracellular space. Fe(III) hydroxamate Fe-loading reaction (spontaneaous), spontaneous (no gene).
- 2 Fe(III)hydroxamate + Reduced FMN -> 2 H+ + 2 Fe2+ + FMN + 2 Fe(III)hydoxamate, unloaded in the cytosol. Fe(III)hydroxamate reductase, no gene assigned.
- 2 Fe(III)hydroxamate + Reduced riboflavin -> 2 H+ + 2 Fe(III)hydoxamate, unloaded + 2 Fe2+ + Riboflavin in the cytosol. Fe(III)hydroxamate reductase, no gene assigned.
- ATP [cytosol] + Ferrichrome [periplasm] + H2O [cytosol] -> H+ [cytosol] + Ferrichrome [cytosol] + Phosphate [cytosol] + ADP [cytosol]. ferrichrome transport via ABC system (periplasm) (EC 3.6.3.34), encoded by ECED1_0159 and ECED1_0157 and ECED1_0158.
- 2 Ferrichrome + FADH2 -> 2 H+ + FAD + 2 Ferrichrome minus Fe(III) + 2 Fe2+ in the cytosol. Ferrichrome reductase, no gene assigned.
- H+ [periplasm] + Ferrichrome minus Fe(III) [cytosol] -> H+ [cytosol] + Ferrichrome minus Fe(III) [periplasm]. ferrichrome (minus Fe) secretion (to periplasm), no gene assigned.
- H+ [periplasm] + Ferrichrome minus Fe(III) [periplasm] -> Ferrichrome minus Fe(III) [extracellular space] + H+ [cytosol]. ferrichrome (minus Fe) secretion (to extracellular), no gene assigned.
- Fe3+ + Ferrichrome minus Fe(III) -> Ferrichrome in the extracellular space. ferrichrome Fe(III)-loading reaction (spontaneous), spontaneous (no gene).
- 2 Ferrichrome + Reduced FMN -> 2 H+ + FMN + 2 Ferrichrome minus Fe(III) + 2 Fe2+ in the cytosol. Ferrichrome reductase, no gene assigned.
- 2 Ferrichrome + Reduced riboflavin -> 2 H+ + 2 Ferrichrome minus Fe(III) + 2 Fe2+ + Riboflavin in the cytosol. Ferrichrome reductase, no gene assigned.
- ATP [cytosol] + Fe-enterobactin [periplasm] + H2O [cytosol] -> H+ [cytosol] + Phosphate [cytosol] + ADP [cytosol] + Fe-enterobactin [cytosol]. Fe-enterobactin transport via ABC system (periplasm) (EC 3.6.3.34), encoded by ECED1_0589 and ECED1_0585 and ECED1_0587 and ECED1_0586.
- 3 H2O + Fe-enterobactin -> 3 H+ + 3 2,3-dihydroxybenzoylserine + Fe3+ in the cytosol. Enterochelin Esterase (Fe containing), encoded by ECED1_0580.
- FADH2 + 2 Fe-enterobactin -> 2 H+ + FAD + 2 Enterochelin + 2 Fe2+ in the cytosol. Fe-enterobactin reduction (Fe(III)-unloading), no gene assigned.
- Enterochelin + 3 H2O -> 3 H+ + 3 2,3-dihydroxybenzoylserine in the cytosol. Enterochelin Esterase (EC 3.1.1), encoded by ECED1_0580.
- H2O + Enterochelin -> 2-3-dihydroxybenzoylserine trimer in the cytosol. enterobactin hydrolase, encoded by ECED1_0580.
- Reduced FMN + 2 Fe-enterobactin -> 2 H+ + 2 Fe2+ + FMN + 2 Enterochelin in the cytosol. Fe-enterobactin reduction (Fe(III)-unloading), no gene assigned.
- Reduced riboflavin + 2 Fe-enterobactin -> 2 H+ + 2 Enterochelin + 2 Fe2+ + Riboflavin in the cytosol. Fe-enterobactin reduction (Fe(III)-unloading), no gene assigned.
- H+ [periplasm] + Enterochelin [periplasm] -> H+ [cytosol] + Enterochelin [extracellular space]. enterochelin transport (secretion periplasm), encoded by ECED1_3701.
- Fe3+ + Enterochelin -> Fe-enterobactin in the extracellular space. enterobactin Fe(III) binding (spontaneous), spontaneous (no gene).
- ATP [cytosol] + ferroxamine [periplasm] + H2O [cytosol] -> H+ [cytosol] + Phosphate [cytosol] + ADP [cytosol] + ferroxamine [cytosol]. ferroxamine transport via ABC system (periplasm), encoded by ECED1_0159 and ECED1_0157 and ECED1_0158.
- FADH2 + 2 ferroxamine -> 2 H+ + FAD + 2 ferroxamine minus Fe(3) + 2 Fe2+ in the cytosol. ferroxamine reductase, encoded by ECED1_5237.
- H+ [periplasm] + ferroxamine minus Fe(3) [cytosol] -> H+ [cytosol] + ferroxamine minus Fe(3) [periplasm]. ferroxamine (minus Fe3) secretion (to periplasm), no gene assigned.
- H+ [periplasm] + ferroxamine minus Fe(3) [periplasm] -> H+ [cytosol] + ferroxamine minus Fe(3) [extracellular space]. ferroxamine (minus Fe3) secretion (to extracellular), no gene assigned.
- Fe3+ + ferroxamine minus Fe(3) -> ferroxamine in the extracellular space. ferroxamine Fe3-loading reaction (spontaneous), spontaneous (no gene).
- Reduced FMN + 2 ferroxamine -> 2 H+ + 2 Fe2+ + FMN + 2 ferroxamine minus Fe(3) in the cytosol. ferroxamine reductase, encoded by ECED1_5237.
- Reduced riboflavin + 2 ferroxamine -> 2 H+ + 2 ferroxamine minus Fe(3) + 2 Fe2+ + Riboflavin in the cytosol. ferroxamine reductase, encoded by ECED1_5237.
- Hydrogen sulfide + 2 O2 -> 2 H+ + Sulfate in the cytosol. Hydrogen sulfide oxidation, no gene assigned.
- ATP [cytosol] + Hg2+ [cytosol] + H2O [cytosol] -> H+ [cytosol] + Phosphate [cytosol] + Hg2+ [periplasm] + ADP [cytosol]. Mercury (Hg+2) ABC transporter (periplasm), encoded by ECED1_4142.
- H+ [periplasm] + Hg2+ [cytosol] -> H+ [cytosol] + Hg2+ [periplasm]. mercury (Hg+2) transport out via proton antiport (periplasm), encoded by ECED1_4617.
- magnesium [periplasm] + 2 H+ [cytosol] <-> 2 H+ [periplasm] + magnesium [cytosol]. magnesium (Mg+2) transport in/out via proton antiport (periplasm), no gene assigned.
- magnesium [periplasm] -> magnesium [cytosol]. magnesium (+2) transport in via diffusion, encoded by ECED1_4501.
- ATP [cytosol] + magnesium [periplasm] + H2O [cytosol] -> H+ [cytosol] + Phosphate [cytosol] + ADP [cytosol] + magnesium [cytosol]. Magnesium (Mg+2) ABC transporter (ubtake, periplasm) (EC 3.6.3.2), encoded by ECED1_5097.
- ATP [cytosol] + Molybdate [periplasm] + H2O [cytosol] -> H+ [cytosol] + Phosphate [cytosol] + Molybdate [cytosol] + ADP [cytosol]. molybdate transport via ABC system (periplasm) (EC 3.6.3.29), encoded by (ECED1_0725 and ECED1_0726 and ECED1_0727) or (ECED1_2865 and ECED1_2867 and ECED1_2866 and ECED1_4619) or (ECED1_2865 and ECED1_2868 and ECED1_2867 and ECED1_2866).
- Nitrous oxide [periplasm] <-> Nitrous oxide [cytosol]. nitrious oxide transport (diffusion), spontaneous (no gene).
- 3 H+ [periplasm] + 2 Sodium [cytosol] -> 3 H+ [cytosol] + 2 Sodium [periplasm]. sodium proton antiporter (H:NA is 1.5) (periplasm), encoded by ECED1_1328.
- 2 H+ [periplasm] + Sodium [cytosol] -> 2 H+ [cytosol] + Sodium [periplasm]. sodium proton antiporter (H:NA is 2) (periplasm), encoded by ECED1_0018.
- H+ [periplasm] + Sodium [cytosol] -> H+ [cytosol] + Sodium [periplasm]. sodium transport out via proton antiport (cytoplasm to periplasm), encoded by ECED1_0806 or ECED1_1365.
- Ammonium [periplasm] <-> Ammonium [cytosol]. ammonia reversible transport (periplasm), encoded by ECED1_0475 (can also be spontaneous).
- Nitric oxide [periplasm] <-> Nitric oxide [cytosol]. NO transport (diffusion), spontaneous (no gene).
- O2 [periplasm] <-> O2 [cytosol]. o2 transport via diffusion (periplasm), spontaneous (no gene).
- H+ [periplasm] + Phosphate [periplasm] <-> H+ [cytosol] + Phosphate [cytosol]. phosphate reversible transport via symport (periplasm), encoded by ECED1_3637.
- ATP [cytosol] + Phosphate [periplasm] + H2O [cytosol] -> H+ [cytosol] + 2 Phosphate [cytosol] + ADP [cytosol]. phosphate transport via ABC system (uptake, periplasm) (EC 3.6.3.27), encoded by ECED1_4416 and ECED1_4415 and ECED1_4417 and ECED1_4418.
- 2 H+ [periplasm] + Selenate [periplasm] -> 2 H+ [cytosol] + Selenate [cytosol]. selenate transport via proton symport (periplasm), encoded by ECED1_2865 and ECED1_2868 and ECED1_2867 and ECED1_2866.
- H+ [periplasm] + selenite [periplasm] -> H+ [cytosol] + selenite [cytosol]. selenite transport via proton symport (periplasm), encoded by ECED1_2865 and ECED1_2868 and ECED1_2867 and ECED1_2866.
- 2 H+ + 4 Reduced glutathione + selenite -> Oxidized glutathione + Selenodiglutathione + 3 H2O in the cytosol. selenate glutathione reductase, no gene assigned.
- H+ + Selenodiglutathione + NADPH -> Glutathiolselenolate + Reduced glutathione + NADP+ in the cytosol. selenate glutathione reductase II, no gene assigned.
- Glutathiolselenolate + NADPH -> Reduced glutathione + NADP+ + Selenide in the cytosol. selenate glutathione reductase III, no gene assigned.
- arsenate + 2 Reduced glutathione -> Oxidized glutathione + arsenite + H2O in the cytosol. arsenate reductase (EC 1.20.4.1), encoded by ECED1_4172 and ECED1_1208.
- sulfur dioxide [periplasm] <-> sulfur dioxide [cytosol]. SO2 transport via diffusion (periplasm), spontaneous (no gene).
- H+ [periplasm] + Sulfate [periplasm] -> H+ [cytosol] + Sulfate [cytosol]. sulfate transport in via proton symport (periplasm to cytoplasm), encoded by ECED1_1354.
- ATP [cytosol] + Sulfate [periplasm] + H2O [cytosol] -> H+ [cytosol] + Phosphate [cytosol] + Sulfate [cytosol] + ADP [cytosol]. sulfate transport via ABC system (periplasm) (EC 3.6.3.25), encoded by (ECED1_2865 and ECED1_2868 and ECED1_2867 and ECED1_2866) or (ECED1_0725 and ECED1_0726 and ECED1_0727) or (ECED1_2865 and ECED1_2867 and ECED1_2866 and ECED1_4619).
- ATP [cytosol] + Thiosulfate [periplasm] + H2O [cytosol] -> H+ [cytosol] + Phosphate [cytosol] + Thiosulfate [cytosol] + ADP [cytosol]. thiosulfate transport via ABC system (periplasm) (EC 3.6.3.25), encoded by (ECED1_2865 and ECED1_2868 and ECED1_2867 and ECED1_2866) or (ECED1_2865 and ECED1_2867 and ECED1_2866 and ECED1_4619).
- tungstate [periplasm] + ATP [cytosol] + H2O [cytosol] -> H+ [cytosol] + Phosphate [cytosol] + ADP [cytosol] + tungstate [cytosol]. tungstate transport via ABC system (periplasm) (EC 3.6.3.55), encoded by ECED1_0725 and ECED1_0726 and ECED1_0727.
- H+ [periplasm] + Enterochelin [periplasm] -> H+ [cytosol] + Enterochelin [extracellular space]. Enterobactin secretion, encoded by ECED1_3701.
- Fe3+ + Salmochelin-S4 -> Salmochelin-S4-Fe-III in the extracellular space. Salmochelin S4 Fe III binding spontaneous, spontaneous (no gene).
- ATP [cytosol] + Salmochelin-S4-Fe-III [periplasm] + H2O [cytosol] -> H+ [cytosol] + Phosphate [cytosol] + Salmochelin-S4-Fe-III [cytosol] + ADP [cytosol]. Salmochelin S4 Fe III transport via ABC system periplasm, encoded by ECED1_0589 and ECED1_0585 and ECED1_0587 and ECED1_0586.
- Fe3+ + Salmochelin-S2 -> Salmochelin-S2-Fe-III in the extracellular space. Salmochelin s2 Fe III sequestration, spontaneous (no gene).
- ATP [cytosol] + Salmochelin-S2-Fe-III [periplasm] + H2O [cytosol] -> H+ [cytosol] + Phosphate [cytosol] + ADP [cytosol] + Salmochelin-S2-Fe-III [cytosol]. Salmochelin s2 Fe III transport via ABC system periplasm, encoded by ECED1_0589 and ECED1_0585 and ECED1_0587 and ECED1_0586.
- ATP [cytosol] + Cadmium [cytosol] + H2O [cytosol] -> H+ [cytosol] + Cadmium [periplasm] + Phosphate [cytosol] + ADP [cytosol]. Cadmium (Cd+2) ABC transporter (periplasm) (EC 3.6.3.3, 3.6.3.46), encoded by ECED1_4142.
- Cadmium [periplasm] -> Cadmium [cytosol]. cadmium (+2) transport in via permease (no H+), encoded by ECED1_3708.
- H+ [periplasm] + Cadmium [cytosol] -> H+ [cytosol] + Cadmium [periplasm]. cadmium (Cd+2) transport out via proton antiport (periplasm), encoded by ECED1_4617 or ECED1_0713.
- ATP [cytosol] + Co2+ [cytosol] + H2O [cytosol] -> Co2+ [periplasm] + H+ [cytosol] + Phosphate [cytosol] + ADP [cytosol]. Cobalt (Co+2) ABC transporter (periplasm), encoded by ECED1_4142.
- Co2+ [periplasm] -> Co2+ [cytosol]. cobalt transport in via permease (no H+), encoded by ECED1_3708 or ECED1_4501.
- H+ [periplasm] + Co2+ [cytosol] -> Co2+ [periplasm] + H+ [cytosol]. cobalt (Co+2) transport out via proton antiport (periplasm), encoded by ECED1_0713 or ECED1_4617.
- ATP [cytosol] + H2O [cytosol] + potassium [periplasm] -> H+ [cytosol] + Phosphate [cytosol] + ADP [cytosol] + potassium [cytosol]. Potassium ABC transporter (periplasm) (EC 3.6.3.10, 3.6.3.12), encoded by ECED1_0677 and ECED1_0676 and ECED1_0675.
- H+ [periplasm] + potassium [cytosol] -> H+ [cytosol] + potassium [periplasm]. potassium transport out via proton antiport (periplasm), encoded by ECED1_1365 or ECED1_0806 or ECED1_4012 or ECED1_0046.
- H+ [periplasm] + potassium [periplasm] -> H+ [cytosol] + potassium [cytosol]. potassium transport in via proton symport (periplasm), encoded by (ECED1_1506 and ECED1_3953 and ECED1_4551) or ECED1_1403 or ECED1_4437.
- Mn2+ [cytosol] + H+ [periplasm] -> H+ [cytosol] + Mn2+ [periplasm]. manganese (Mn+2) transport out via proton antiport (periplasm), encoded by ECED1_4617 or ECED1_0713.
- Mn2+ [periplasm] -> Mn2+ [cytosol]. manganese transport in via permease (no H+), encoded by ECED1_3708.
- ATP [cytosol] + Mn2+ [periplasm] + H2O [cytosol] -> H+ [cytosol] + Phosphate [cytosol] + ADP [cytosol] + Mn2+ [cytosol]. Manganese Mn2 transport via ABC system periplasm (EC 3.6.3.35), encoded by ECED1_1296 and ECED1_1295 and ECED1_1294 and ECED1_1557.
- ATP [cytosol] + nickel [cytosol] + H2O [cytosol] -> H+ [cytosol] + Phosphate [cytosol] + ADP [cytosol] + nickel [periplasm]. Nickle (Ni+2) ABC transporter (periplasm) (EC 3.6.3.24), encoded by ECED1_4142.
- nickel [periplasm] -> nickel [cytosol]. nickel (+2) transport in via permease (no H+), encoded by ECED1_4501.
- H+ [periplasm] + nickel [cytosol] -> H+ [cytosol] + nickel [periplasm]. nickle (Ni+2) transport out via proton antiport (periplasm), encoded by ECED1_4617 or ECED1_0713.
- ATP [cytosol] + nickel [periplasm] + H2O [cytosol] -> H+ [cytosol] + Phosphate [cytosol] + ADP [cytosol] + nickel [cytosol]. nickel transport via ABC system (uptake, periplasm) (EC 3.6.3.24), encoded by (ECED1_4149 and ECED1_4150 and ECED1_4151 and ECED1_4152 and ECED1_4153) or ECED1_5097.
- H+ [periplasm] + Nitrite [periplasm] <-> H+ [cytosol] + Nitrite [cytosol]. nitrite transport in via proton symport, reversible (periplasm), encoded by ECED1_4031 or ECED1_1373.
- Nitrite [cytosol] + Nitrate [periplasm] -> Nitrate [cytosol] + Nitrite [periplasm]. nitrate transport in via nitrite antiport (periplasm), encoded by ECED1_1373.
- ATP [cytosol] + Zinc [cytosol] + H2O [cytosol] -> H+ [cytosol] + Phosphate [cytosol] + ADP [cytosol] + Zinc [periplasm]. Zinc (Zn+2) ABC transporter, efflux (periplasm) (EC 3.6.3.5), encoded by ECED1_4142.
- Zinc [periplasm] -> Zinc [cytosol]. zinc transport in via permease (no H+), encoded by ECED1_3708.
- H+ [periplasm] + Zinc [cytosol] -> H+ [cytosol] + Zinc [periplasm]. zinc (Zn+2) transport out via proton antiport (periplasm), encoded by ECED1_4617 or ECED1_0713.
- ATP [cytosol] + Zinc [periplasm] + H2O [cytosol] -> H+ [cytosol] + Phosphate [cytosol] + Zinc [cytosol] + ADP [cytosol]. zinc (Zn+2) transport via ABC system (periplasm) (EC 3.6.3.5), encoded by ECED1_2062 and ECED1_2064 and ECED1_2063.